One subsystem of model_Lplantarum (BioSystemsUM/merlinv4_paper), a genome-scale metabolic model of Lactiplantibacillus plantarum WCFS1: 610 reactions and 468 genes (part 1 of 4).

1. L-Fuculose 1-phosphate <=> Glycerone phosphate + (S)-Lactaldehyde, EC 4.1.2.17
   L-Fuculose 1-phosphate <-> Glycerone phosphate + (S)-Lactaldehyde  (inside)
   Genes: lp_3603

2. D-Fructose 1-phosphate <=> Glycerone phosphate + D-Glyceraldehyde, EC 4.1.2.13
   D-Fructose 1-phosphate <-> D-Glyceraldehyde + Glycerone phosphate  (inside)
   Genes: lp_0330

3. D-Glyceraldehyde 3-phosphate <=> Glycerone phosphate, EC 5.3.1.1
   D-Glyceraldehyde 3-phosphate <-> Glycerone phosphate  (inside)
   Genes: lp_0791

4. beta-D-Fructose 1,6-bisphosphate <=> Glycerone phosphate + D-Glyceraldehyde 3-phosphate, EC 4.1.2.13
   beta-D-Fructose 1,6-bisphosphate <-> Glycerone phosphate + D-Glyceraldehyde 3-phosphate  (inside)
   Genes: lp_0330

5. L-Xylulose 1-phosphate <=> Glycerone phosphate + Glycolaldehyde, EC 4.1.2.19
   L-Xylulose 1-phosphate <-> Glycolaldehyde + Glycerone phosphate  (inside)
   Genes: lp_3592

6. D-Fructose 1,6-bisphosphate <=> Glycerone phosphate + D-Glyceraldehyde 3-phosphate, EC 4.1.2.13
   D-Fructose 1,6-bisphosphate <-> Glycerone phosphate + D-Glyceraldehyde 3-phosphate  (inside)
   Genes: lp_0330

7. L-Rhamnulose 1-phosphate <=> Glycerone phosphate + (S)-Lactaldehyde, EC 4.1.2.19
   L-Rhamnulose 1-phosphate <-> Glycerone phosphate + (S)-Lactaldehyde  (inside)
   Genes: lp_3592

8. Sedoheptulose 1,7-bisphosphate <=> Glycerone phosphate + D-Erythrose 4-phosphate, EC 4.1.2.13
   Sedoheptulose 1,7-bisphosphate <-> Glycerone phosphate + D-Erythrose 4-phosphate  (inside)
   Genes: lp_0330

9. Phosphoenolpyruvate + Glycerone <=> Pyruvate + Glycerone phosphate, EC 2.7.1.121
   Phosphoenolpyruvate + Glycerone <-> Glycerone phosphate + Pyruvate  (inside)
   Genes: lp_0168 or lp_0170 or lp_0169

10. GTP + Pyruvate <=> GDP + Phosphoenolpyruvate, EC 2.7.1.40
   GTP + Pyruvate <-> Phosphoenolpyruvate + GDP  (inside)
   Genes: lp_1897

11. ATP + Oxaloacetate <=> ADP + Phosphoenolpyruvate + CO2, EC 4.1.1.49
   ATP + Oxaloacetate <-> Phosphoenolpyruvate + ADP + CO2  (inside)
   Genes: lp_3418

12. dGTP + Pyruvate <=> dGDP + Phosphoenolpyruvate, EC 2.7.1.40
   Pyruvate + dGTP <-> Phosphoenolpyruvate + dGDP  (inside)
   Genes: lp_1897

13. Phosphoenolpyruvate + UDP-N-acetyl-alpha-D-glucosamine <=> UDP-N-acetyl-3-(1-carboxyvinyl)-D-glucosamine + Orthophosphate, EC 2.5.1.7
   Phosphoenolpyruvate + UDP-N-acetyl-alpha-D-glucosamine <-> UDP-N-acetyl-3-(1-carboxyvinyl)-D-glucosamine + Orthophosphate  (inside)
   Genes: lp_2361 or lp_0510

14. UDP-N-acetylmuramate + NAD+ <=> UDP-N-acetyl-3-(1-carboxyvinyl)-D-glucosamine + NADH + H+, EC 1.3.1.98
   NAD+ + UDP-N-acetylmuramate <-> H+ + NADH + UDP-N-acetyl-3-(1-carboxyvinyl)-D-glucosamine  (inside)
   Genes: lp_0814

15. UDP-N-acetylmuramate + NADP+ <=> UDP-N-acetyl-3-(1-carboxyvinyl)-D-glucosamine + NADPH + H+, EC 1.3.1.98
   NADP+ + UDP-N-acetylmuramate <-> H+ + NADPH + UDP-N-acetyl-3-(1-carboxyvinyl)-D-glucosamine  (inside)
   Genes: lp_0814

16. Phosphoenolpyruvate + Shikimate 3-phosphate <=> Orthophosphate + 5-O-(1-Carboxyvinyl)-3-phosphoshikimate, EC 2.5.1.19
   Phosphoenolpyruvate + Shikimate 3-phosphate <-> 5-O-(1-Carboxyvinyl)-3-phosphoshikimate + Orthophosphate  (inside)
   Genes: lp_2035

17. 5-O-(1-Carboxyvinyl)-3-phosphoshikimate <=> Chorismate + Orthophosphate, EC 4.2.3.5
   5-O-(1-Carboxyvinyl)-3-phosphoshikimate <-> Chorismate + Orthophosphate  (inside)
   Genes: lp_2037

18. Chorismate + L-Glutamine <=> Anthranilate + Pyruvate + L-Glutamate, EC 4.1.3.27
   Chorismate + L-Glutamine <-> L-Glutamate + Anthranilate + Pyruvate  (inside)
   Genes: lp_1652 or lp_1653

19. Oxaloacetate <=> Pyruvate + CO2, EC 4.1.1.112, 1.1.1.38, 1.1.1.40
   Oxaloacetate <-> Pyruvate + CO2  (inside)
   Genes: lp_1105

20. N-Acetylneuraminate <=> N-Acetyl-D-mannosamine + Pyruvate, EC 4.1.3.3
   N-Acetylneuraminate <-> Pyruvate + N-Acetyl-D-mannosamine  (inside)
   Genes: lp_3568

21. L-Selenocystathionine + H2O <=> Selenohomocysteine + Ammonia + Pyruvate, EC 4.4.1.13
   H2O + L-Selenocystathionine <-> Ammonia + Pyruvate + Selenohomocysteine  (inside)
   Genes: lp_2888 or lp_2751 or lp_3517

22. L-Cystathionine + H2O <=> L-Homocysteine + Ammonia + Pyruvate, EC 4.4.1.13
   H2O + L-Cystathionine <-> Ammonia + L-Homocysteine + Pyruvate  (inside)
   Genes: lp_2751 or lp_2888 or lp_3517 or lp_0255

23. Pyruvate + D-Glyceraldehyde 3-phosphate <=> 1-Deoxy-D-xylulose 5-phosphate + CO2, EC 2.2.1.7
   Pyruvate + D-Glyceraldehyde 3-phosphate <-> 1-Deoxy-D-xylulose 5-phosphate + CO2  (inside)
   Genes: lp_2610

24. Pyruvate + Orthophosphate + Oxygen <=> Acetyl phosphate + Hydrogen peroxide + CO2, EC 1.2.3.3
   Oxygen + Pyruvate + Orthophosphate <-> Acetyl phosphate + Hydrogen peroxide + CO2  (inside)
   Genes: lp_0852 or lp_0849 or lp_1005 or lp_2629 or lp_3587 or lp_3589

25. Acetyl phosphate + H2O <=> Acetate + Orthophosphate, EC 3.6.1.7
   H2O + Acetyl phosphate <-> Acetate + Orthophosphate  (inside)
   Genes: lp_1554

26. N-Acetyl-D-glucosamine 6-phosphate + H2O <=> D-Glucosamine 6-phosphate + Acetate, EC 3.5.1.25
   H2O + N-Acetyl-D-glucosamine 6-phosphate <-> Acetate + D-Glucosamine 6-phosphate  (inside)
   Genes: lp_0562

27. O-Acetyl-L-homoserine + L-Cysteine <=> L-Cystathionine + Acetate, EC 2.5.1.48
   L-Cysteine + O-Acetyl-L-homoserine <-> Acetate + L-Cystathionine  (inside)
   Genes: lp_0255

28. ATP + Acetate <=> ADP + Acetyl phosphate, EC 2.7.2.1, 2.7.2.15
   Acetate + ATP <-> ADP + Acetyl phosphate  (inside)
   Genes: lp_0310 or lp_2242 or lp_0210

29. Acetyl-CoA + Orthophosphate <=> CoA + Acetyl phosphate, EC 2.3.1.8
   Orthophosphate + Acetyl-CoA <-> Acetyl phosphate + CoA  (inside)
   Genes: lp_0807

30. (S)-Lactate + Oxygen <=> Acetate + CO2 + H2O, EC 1.13.12.4
   Oxygen + (S)-Lactate <-> H2O + Acetate + CO2  (inside)
   Genes: lp_3586

31. 7-O-Acetylsalutaridinol <=> Thebaine + Acetate, EC 4.2.99.24
   7-O-Acetylsalutaridinol <-> Acetate + Thebaine  (inside)

32. N6-Acetyl-LL-2,6-diaminoheptanedioate + H2O <=> Acetate + LL-2,6-Diaminoheptanedioate, EC 3.5.1.47
   N6-Acetyl-LL-2,6-diaminoheptanedioate + H2O <-> Acetate + LL-2,6-Diaminoheptanedioate  (inside)
   Genes: lp_1664 or lp_3044 or lp_2263

33. O-Acetyl-L-serine + Hydrogen sulfide <=> L-Cysteine + Acetate, EC 2.5.1.65, 2.5.1.47
   Hydrogen sulfide + O-Acetyl-L-serine <-> Acetate + L-Cysteine  (inside)
   Genes: lp_2536 or lp_0256 or lp_0255

34. N-Acetyl-D-galactosamine 6-phosphate + H2O <=> D-Galactosamine 6-phosphate + Acetate, EC 3.5.1.25
   H2O + N-Acetyl-D-galactosamine 6-phosphate <-> D-Galactosamine 6-phosphate + Acetate  (inside)
   Genes: lp_0562

35. [Enzyme]-cysteine + L-Cysteine <=> [Enzyme]-S-sulfanylcysteine + L-Alanine, EC 2.8.1.7
   L-Cysteine + [Enzyme]-cysteine <-> L-Alanine + [Enzyme]-S-sulfanylcysteine  (inside)
   Genes: lp_1470

36. L-Alanine <=> D-Alanine, EC 5.1.1.1
   L-Alanine <-> D-Alanine  (inside)
   Genes: lp_0523

37. ATP + 2 D-Alanine <=> ADP + Orthophosphate + D-Alanyl-D-alanine, EC 6.3.2.4
   2 D-Alanine + ATP <-> D-Alanyl-D-alanine + ADP + Orthophosphate  (inside)
   Genes: lp_2345

38. ATP + UDP-N-acetylmuramoyl-L-alanyl-gamma-D-glutamyl-meso-2,6-diaminopimelate + D-Alanyl-D-alanine <=> ADP + Orthophosphate + UDP-N-acetylmuramoyl-L-alanyl-D-glutamyl-6-carboxy-L-lysyl-D-alanyl-D-alanine, EC 6.3.2.10
   D-Alanyl-D-alanine + ATP + UDP-N-acetylmuramoyl-L-alanyl-gamma-D-glutamyl-meso-2,6-diaminopimelate <-> UDP-N-acetylmuramoyl-L-alanyl-D-glutamyl-6-carboxy-L-lysyl-D-alanyl-D-alanine + ADP + Orthophosphate  (inside)
   Genes: lp_0518

39. ATP + UDP-N-acetylmuramoyl-L-alanyl-gamma-D-glutamyl-L-lysine + D-Alanyl-D-alanine <=> ADP + Orthophosphate + UDPMurNAc(oyl-L-Ala-D-gamma-Glu-L-Lys-D-Ala-D-Ala), EC 6.3.2.10
   D-Alanyl-D-alanine + ATP + UDP-N-acetylmuramoyl-L-alanyl-gamma-D-glutamyl-L-lysine <-> ADP + Orthophosphate + UDPMurNAc(oyl-L-Ala-D-gamma-Glu-L-Lys-D-Ala-D-Ala)  (inside)
   Genes: lp_0518

40. UDPMurNAc(oyl-L-Ala-D-gamma-Glu-L-Lys-D-Ala-D-Ala) + di-trans,poly-cis-Undecaprenyl phosphate <=> UMP + MurAc(oyl-L-Ala-D-gamma-Glu-L-Lys-D-Ala-D-Ala)-diphospho-undecaprenol, EC 2.7.8.13
   di-trans,poly-cis-Undecaprenyl phosphate + UDPMurNAc(oyl-L-Ala-D-gamma-Glu-L-Lys-D-Ala-D-Ala) <-> MurAc(oyl-L-Ala-D-gamma-Glu-L-Lys-D-Ala-D-Ala)-diphospho-undecaprenol + UMP  (inside)
   Genes: lp_2199

41. dCTP + Uridine <=> dCDP + UMP, EC 2.7.1.48
   dCTP + Uridine <-> dCDP + UMP  (inside)
   Genes: lp_1562

42. UTP + Uridine <=> UDP + UMP, EC 2.7.1.48
   UTP + Uridine <-> UDP + UMP  (inside)
   Genes: lp_1562

43. GTP + Uridine <=> GDP + UMP, EC 2.7.1.48
   GTP + Uridine <-> GDP + UMP  (inside)
   Genes: lp_1562

44. Orotidine 5'-phosphate <=> UMP + CO2, EC 4.1.1.23
   Orotidine 5'-phosphate <-> UMP + CO2  (inside)
   Genes: lp_2698

45. UMP + Diphosphate <=> Uracil + 5-Phospho-alpha-D-ribose 1-diphosphate, EC 2.4.2.9
   Diphosphate + UMP <-> Uracil + 5-Phospho-alpha-D-ribose 1-diphosphate  (inside)
   Genes: lp_2374 or lp_1782 or lp_2704

46. Uridine + H2O <=> Uracil + D-Ribose, EC 3.2.2.3
   H2O + Uridine <-> D-Ribose + Uracil  (inside)
   Genes: lp_2825 or lp_2591

47. Deoxyuridine + Orthophosphate <=> Uracil + 2-Deoxy-D-ribose 1-phosphate, EC 2.4.2.1, 2.4.2.3, 2.4.2.2, 2.4.2.4
   Deoxyuridine + Orthophosphate <-> Uracil + 2-Deoxy-D-ribose 1-phosphate  (inside)
   Genes: lp_0125

48. Deoxyinosine + Orthophosphate <=> Hypoxanthine + 2-Deoxy-D-ribose 1-phosphate, EC 2.4.2.1, 2.4.2.4
   Deoxyinosine + Orthophosphate <-> 2-Deoxy-D-ribose 1-phosphate + Hypoxanthine  (inside)
   Genes: lp_0125

49. IMP + Diphosphate <=> Hypoxanthine + 5-Phospho-alpha-D-ribose 1-diphosphate, EC 2.4.2.8
   Diphosphate + IMP <-> 5-Phospho-alpha-D-ribose 1-diphosphate + Hypoxanthine  (inside)
   Genes: lp_0546

50. AMP + Diphosphate <=> Adenine + 5-Phospho-alpha-D-ribose 1-diphosphate, EC 2.4.2.7, 2.4.2.8
   Diphosphate + AMP <-> Adenine + 5-Phospho-alpha-D-ribose 1-diphosphate  (inside)
   Genes: lp_2086 or lp_0546 or lp_1289

51. Orotidine 5'-phosphate + Diphosphate <=> Orotate + 5-Phospho-alpha-D-ribose 1-diphosphate, EC 2.4.2.10
   Diphosphate + Orotidine 5'-phosphate <-> Orotate + 5-Phospho-alpha-D-ribose 1-diphosphate  (inside)
   Genes: lp_2697

52. 1-(5'-Phosphoribosyl)-5-amino-4-imidazolecarboxamide + Diphosphate <=> 5-Amino-4-imidazolecarboxyamide + 5-Phospho-alpha-D-ribose 1-diphosphate, EC 2.4.2.7
   1-(5'-Phosphoribosyl)-5-amino-4-imidazolecarboxamide + Diphosphate <-> 5-Phospho-alpha-D-ribose 1-diphosphate + 5-Amino-4-imidazolecarboxyamide  (inside)
   Genes: lp_1289 or lp_2086

53. Xanthosine 5'-phosphate + Diphosphate <=> Xanthine + 5-Phospho-alpha-D-ribose 1-diphosphate, EC 2.4.2.8, 2.4.2.22
   Diphosphate + Xanthosine 5'-phosphate <-> Xanthine + 5-Phospho-alpha-D-ribose 1-diphosphate  (inside)
   Genes: lp_0546 or lp_1139

54. GMP + Diphosphate <=> Guanine + 5-Phospho-alpha-D-ribose 1-diphosphate, EC 2.4.2.7, 2.4.2.8, 2.4.2.22
   Diphosphate + GMP <-> Guanine + 5-Phospho-alpha-D-ribose 1-diphosphate  (inside)
   Genes: lp_2086 or lp_1289 or lp_1139 or lp_0546

55. N-(5-Phospho-D-ribosyl)anthranilate + Diphosphate <=> Anthranilate + 5-Phospho-alpha-D-ribose 1-diphosphate, EC 2.4.2.18
   Diphosphate + N-(5-Phospho-D-ribosyl)anthranilate <-> Anthranilate + 5-Phospho-alpha-D-ribose 1-diphosphate  (inside)
   Genes: lp_1654

56. Chorismate + Ammonia <=> Anthranilate + Pyruvate + H2O, EC 4.1.3.27
   Ammonia + Chorismate <-> H2O + Anthranilate + Pyruvate  (inside)
   Genes: lp_1652 or lp_1653

57. ATP + Pyruvate + HCO3- <=> ADP + Orthophosphate + Oxaloacetate, EC 6.4.1.1
   ATP + Pyruvate + HCO3- <-> ADP + Orthophosphate + Oxaloacetate  (inside)
   Genes: lp_2136

58. Oxaloacetate + L-Arogenate <=> L-Aspartate + Prephenate, EC 2.6.1.57, 2.6.1.78
   L-Arogenate + Oxaloacetate <-> L-Aspartate + Prephenate  (inside)
   Genes: lp_3207

59. ATP + L-Aspartate + Ammonia <=> AMP + Diphosphate + L-Asparagine, EC 6.3.1.1, 6.3.5.4
   L-Aspartate + Ammonia + ATP <-> Diphosphate + L-Asparagine + AMP  (inside)
   Genes: lp_0980 or lp_3085 or lp_0957

60. L-Asparagine + H2O <=> L-Aspartate + Ammonia, EC 3.5.1.1, 3.5.5.4, 3.5.1.38
   L-Asparagine + H2O <-> L-Aspartate + Ammonia  (inside)
   Genes: lp_2738

61. L-Aspartate <=> D-Aspartate, EC 5.1.1.13
   L-Aspartate <-> D-Aspartate  (inside)
   Genes: lp_1523

62. ATP + L-Citrulline + L-Aspartate <=> AMP + Diphosphate + N-(L-Arginino)succinate, EC 6.3.4.5
   L-Aspartate + ATP + L-Citrulline <-> Diphosphate + AMP + N-(L-Arginino)succinate  (inside)
   Genes: lp_0775

63. N-(L-Arginino)succinate <=> Fumarate + L-Arginine, EC 4.3.2.1
   N-(L-Arginino)succinate <-> L-Arginine + Fumarate  (inside)
   Genes: lp_0776

64. L-Aspartate <=> Fumarate + Ammonia, EC 4.3.1.1
   L-Aspartate <-> Ammonia + Fumarate  (inside)
   Genes: lp_2830

65. (S)-Dihydroorotate + Fumarate <=> Orotate + Succinate, EC 1.3.98.1
   (S)-Dihydroorotate + Fumarate <-> Orotate + Succinate  (inside)
   Genes: lp_2699

66. O-Succinyl-L-homoserine + L-Cysteine <=> L-Cystathionine + Succinate, EC 2.5.1.48
   L-Cysteine + O-Succinyl-L-homoserine <-> Succinate + L-Cystathionine  (inside)
   Genes: lp_0255

67. N-Succinyl-LL-2,6-diaminoheptanedioate + H2O <=> Succinate + LL-2,6-Diaminoheptanedioate, EC 3.5.1.18
   H2O + N-Succinyl-LL-2,6-diaminoheptanedioate <-> LL-2,6-Diaminoheptanedioate + Succinate  (inside)
   Genes: lp_1923 or lp_2855

68. Succinate + NAD+ <=> Fumarate + NADH + H+, EC 1.3.1.6
   Succinate + NAD+ <-> H+ + Fumarate + NADH  (inside)
   Genes: lp_0146

69. (S)-Malate <=> Fumarate + H2O, EC 4.2.1.2
   (S)-Malate <-> H2O + Fumarate  (inside)
   Genes: lp_1112 or lp_2830 or (lp_1090 and lp_1089)

70. N6-(1,2-Dicarboxyethyl)-AMP <=> Fumarate + AMP, EC 4.3.2.2
   N6-(1,2-Dicarboxyethyl)-AMP <-> AMP + Fumarate  (inside)
   Genes: lp_3269

71. 1-(5'-Phosphoribosyl)-5-amino-4-(N-succinocarboxamide)-imidazole <=> Fumarate + 1-(5'-Phosphoribosyl)-5-amino-4-imidazolecarboxamide, EC 4.3.2.2
   1-(5'-Phosphoribosyl)-5-amino-4-(N-succinocarboxamide)-imidazole <-> 1-(5'-Phosphoribosyl)-5-amino-4-imidazolecarboxamide + Fumarate  (inside)
   Genes: lp_3269

72. N-(5'-Phospho-D-1'-ribulosylformimino)-5-amino-1-(5''-phospho-D-ribosyl)-4-imidazolecarboxamide + L-Glutamine <=> D-erythro-1-(Imidazol-4-yl)glycerol 3-phosphate + 1-(5'-Phosphoribosyl)-5-amino-4-imidazolecarboxamide + L-Glutamate, EC 4.3.2.10
   N-(5'-Phospho-D-1'-ribulosylformimino)-5-amino-1-(5''-phospho-D-ribosyl)-4-imidazolecarboxamide + L-Glutamine <-> 1-(5'-Phosphoribosyl)-5-amino-4-imidazolecarboxamide + L-Glutamate + D-erythro-1-(Imidazol-4-yl)glycerol 3-phosphate  (inside)
   Genes: lp_2554 and lp_2557

73. L-Tyrosine + 2-Oxoglutarate <=> 3-(4-Hydroxyphenyl)pyruvate + L-Glutamate, EC 2.6.1.5, 2.6.1.1, 2.6.1.9, 2.6.1.57
   L-Tyrosine + 2-Oxoglutarate <-> L-Glutamate + 3-(4-Hydroxyphenyl)pyruvate  (inside)
   Genes: lp_1739 or lp_2551 or lp_3207

74. ATP + UTP + L-Glutamine + H2O <=> ADP + Orthophosphate + CTP + L-Glutamate, EC 6.3.4.2
   H2O + UTP + ATP + L-Glutamine <-> L-Glutamate + ADP + Orthophosphate + CTP  (inside)
   Genes: lp_0481

75. ATP + Dihydropteroate + L-Glutamate <=> ADP + Orthophosphate + Dihydrofolate, EC 6.3.2.17, 6.3.2.12
   L-Glutamate + ATP + Dihydropteroate <-> ADP + Dihydrofolate + Orthophosphate  (inside)
   Genes: lp_2321 or lp_3296

76. dUMP + 5,10-Methylenetetrahydrofolate <=> Dihydrofolate + dTMP, EC 2.1.1.45
   dUMP + 5,10-Methylenetetrahydrofolate <-> Dihydrofolate + dTMP  (inside)
   Genes: lp_1870

77. ATP + dTMP <=> ADP + dTDP, EC 2.7.4.9, 2.7.4.12
   ATP + dTMP <-> ADP + dTDP  (inside)
   Genes: lp_0703

78. ATP + dTDP <=> ADP + dTTP, EC 2.7.4.6
   ATP + dTDP <-> ADP + dTTP  (inside)
   Genes: lp_0242

79. dTTP + Cytidine <=> dTDP + CMP, EC 2.7.1.48
   dTTP + Cytidine <-> CMP + dTDP  (inside)
   Genes: lp_1562

80. dTTP + Uridine <=> dTDP + UMP, EC 2.7.1.48
   Uridine + dTTP <-> dTDP + UMP  (inside)
   Genes: lp_1562

81. dGTP + Uridine <=> dGDP + UMP, EC 2.7.1.48
   Uridine + dGTP <-> dGDP + UMP  (inside)
   Genes: lp_1562

82. UMP + H2O <=> Uridine + Orthophosphate, EC 3.1.3.5
   H2O + UMP <-> Uridine + Orthophosphate  (inside)
   Genes: lp_2056 or lp_3400 or lp_2879 or lp_2147

83. dUTP + Uridine <=> dUDP + UMP, EC 2.7.1.48
   Uridine + dUTP <-> dUDP + UMP  (inside)
   Genes: lp_1562

84. ATP + Uridine <=> ADP + UMP, EC 2.7.1.48, 2.7.1.213
   ATP + Uridine <-> ADP + UMP  (inside)
   Genes: lp_1562

85. ATP + UMP <=> ADP + UDP, EC 2.7.4.4, 2.7.4.14, 2.7.4.22
   ATP + UMP <-> ADP + UDP  (inside)
   Genes: lp_2053

86. ITP + Uridine <=> IDP + UMP, EC 2.7.1.48
   ITP + Uridine <-> UMP + IDP  (inside)
   Genes: lp_1562

87. ATP + IDP <=> ADP + ITP, EC 2.7.4.6
   ATP + IDP <-> ITP + ADP  (inside)
   Genes: lp_0242

88. ITP + Cytidine <=> IDP + CMP, EC 2.7.1.48
   ITP + Cytidine <-> CMP + IDP  (inside)
   Genes: lp_1562

89. ITP + D-Tagatose 6-phosphate <=> IDP + D-Tagatose 1,6-bisphosphate, EC 2.7.1.11
   ITP + D-Tagatose 6-phosphate <-> D-Tagatose 1,6-bisphosphate + IDP  (inside)
   Genes: lp_1898

90. D-Tagatose 6-phosphate + ATP <=> D-Tagatose 1,6-bisphosphate + ADP, EC 2.7.1.144, 2.7.1.56, 2.7.1.11
   ATP + D-Tagatose 6-phosphate <-> D-Tagatose 1,6-bisphosphate + ADP  (inside)
   Genes: lp_1898 or lp_2096

91. UTP + D-Tagatose 6-phosphate <=> UDP + D-Tagatose 1,6-bisphosphate, EC 2.7.1.11
   UTP + D-Tagatose 6-phosphate <-> D-Tagatose 1,6-bisphosphate + UDP  (inside)
   Genes: lp_1898

92. CTP + D-Tagatose 6-phosphate <=> CDP + D-Tagatose 1,6-bisphosphate, EC 2.7.1.11
   D-Tagatose 6-phosphate + CTP <-> D-Tagatose 1,6-bisphosphate + CDP  (inside)
   Genes: lp_1898

93. ATP + CDP <=> ADP + CTP, EC 2.7.4.6
   ATP + CDP <-> ADP + CTP  (inside)
   Genes: lp_0242

94. CTP + Formate <=> dCTP + CO2 + H2O, EC 1.1.98.6
   Formate + CTP <-> H2O + dCTP + CO2  (inside)
   Genes: lp_2932

95. ATP + dCDP <=> ADP + dCTP, EC 2.7.4.6
   ATP + dCDP <-> dCTP + ADP  (inside)
   Genes: lp_0242

96. dCTP + Cytidine <=> dCDP + CMP, EC 2.7.1.48
   dCTP + Cytidine <-> CMP + dCDP  (inside)
   Genes: lp_1562

97. dCDP + Thioredoxin disulfide + H2O <=> Thioredoxin + CDP, EC 1.17.4.1
   H2O + dCDP + Thioredoxin disulfide <-> CDP + Thioredoxin  (inside)
   Genes: lp_0693 or lp_0692

98. ATP + CMP <=> ADP + CDP, EC 2.7.4.14, 2.7.4.25
   CMP + ATP <-> ADP + CDP  (inside)
   Genes: lp_1883

99. dGDP + Thioredoxin disulfide + H2O <=> GDP + Thioredoxin, EC 1.17.4.1
   H2O + dGDP + Thioredoxin disulfide <-> GDP + Thioredoxin  (inside)
   Genes: lp_0692 or lp_0693

100. dUDP + Thioredoxin disulfide + H2O <=> Thioredoxin + UDP, EC 1.17.4.1
   H2O + dUDP + Thioredoxin disulfide <-> UDP + Thioredoxin  (inside)
   Genes: lp_0692 or lp_0693

101. dADP + Thioredoxin disulfide + H2O <=> Thioredoxin + ADP, EC 1.17.4.1
   H2O + dADP + Thioredoxin disulfide <-> ADP + Thioredoxin  (inside)
   Genes: lp_0692 or lp_0693

102. ATP + dCMP <=> ADP + dCDP, EC 2.7.4.14, 2.7.4.25
   ATP + dCMP <-> ADP + dCDP  (inside)
   Genes: lp_1883

103. ATP + UTP + Ammonia <=> ADP + Orthophosphate + CTP, EC 6.3.4.2
   UTP + Ammonia + ATP <-> ADP + Orthophosphate + CTP  (inside)
   Genes: lp_0481

104. CTP + D-Ribitol 5-phosphate <=> Diphosphate + CDP-ribitol, EC 2.7.7.40
   D-Ribitol 5-phosphate + CTP <-> Diphosphate + CDP-ribitol  (inside)
   Genes: lp_1816

105. CTP + Phosphatidate <=> Diphosphate + CDP-diacylglycerol, EC 2.7.7.41
   Phosphatidate + CTP <-> Diphosphate + CDP-diacylglycerol  (inside)
   Genes: lp_2050

106. CDP-diacylglycerol + sn-Glycerol 3-phosphate <=> CMP + Phosphatidylglycerophosphate, EC 2.7.8.5
   sn-Glycerol 3-phosphate + CDP-diacylglycerol <-> CMP + Phosphatidylglycerophosphate  (inside)
   Genes: lp_2303

107. CTP + D-4'-Phosphopantothenate + L-Cysteine <=> CMP + Diphosphate + (R)-4'-Phosphopantothenoyl-L-cysteine, EC 6.3.2.5
   D-4'-Phosphopantothenate + L-Cysteine + CTP <-> Diphosphate + CMP + (R)-4'-Phosphopantothenoyl-L-cysteine  (inside)
   Genes: lp_1614

108. (R)-4'-Phosphopantothenoyl-L-cysteine <=> Pantetheine 4'-phosphate + CO2, EC 4.1.1.36
   (R)-4'-Phosphopantothenoyl-L-cysteine <-> Pantetheine 4'-phosphate + CO2  (inside)
   Genes: lp_1614

109. ATP + Pantetheine 4'-phosphate <=> Diphosphate + Dephospho-CoA, EC 2.7.7.3
   Pantetheine 4'-phosphate + ATP <-> Diphosphate + Dephospho-CoA  (inside)
   Genes: lp_2133

110. ATP + Dephospho-CoA <=> ADP + CoA, EC 2.7.1.24
   ATP + Dephospho-CoA <-> ADP + CoA  (inside)
   Genes: lp_1510

111. ITP + H2O <=> IMP + Diphosphate, EC 3.6.1.8, 3.6.1.66
   H2O + ITP <-> Diphosphate + IMP  (inside)
   Genes: lp_2267

112. IMP + NAD+ + H2O <=> Xanthosine 5'-phosphate + NADH + H+, EC 1.1.1.205
   H2O + NAD+ + IMP <-> Xanthosine 5'-phosphate + H+ + NADH  (inside)
   Genes: lp_3194

113. ATP + Xanthosine 5'-phosphate + Ammonia <=> AMP + Diphosphate + GMP, EC 6.3.5.2
   Xanthosine 5'-phosphate + Ammonia + ATP <-> Diphosphate + AMP + GMP  (inside)
   Genes: lp_0914

114. GMP + H2O <=> Guanosine + Orthophosphate, EC 3.1.3.5
   H2O + GMP <-> Guanosine + Orthophosphate  (inside)
   Genes: lp_2147 or lp_2056 or lp_3400 or lp_2879

115. Guanosine 3'-phosphate + H2O <=> Guanosine + Orthophosphate, EC 3.1.3.6
   H2O + Guanosine 3'-phosphate <-> Guanosine + Orthophosphate  (inside)
   Genes: lp_2056 or lp_3400

116. Guanosine + Orthophosphate <=> Guanine + alpha-D-Ribose 1-phosphate, EC 2.4.2.1, 2.4.2.15
   Guanosine + Orthophosphate <-> Guanine + alpha-D-Ribose 1-phosphate  (inside)
   Genes: lp_0125

117. Deoxyguanosine + Orthophosphate <=> Guanine + 2-Deoxy-D-ribose 1-phosphate, EC 2.4.2.1, 2.4.2.4
   Orthophosphate + Deoxyguanosine <-> Guanine + 2-Deoxy-D-ribose 1-phosphate  (inside)
   Genes: lp_0125

118. Deoxyadenosine + Orthophosphate <=> Adenine + 2-Deoxy-D-ribose 1-phosphate, EC 2.4.2.1
   Deoxyadenosine + Orthophosphate <-> Adenine + 2-Deoxy-D-ribose 1-phosphate  (inside)
   Genes: lp_0125

119. 5'-Methylthioadenosine + H2O <=> Adenine + 5-Methylthio-D-ribose, EC 3.2.2.16, 3.2.2.9
   H2O + 5'-Methylthioadenosine <-> 5-Methylthio-D-ribose + Adenine  (inside)
   Genes: lp_2181

120. S-Adenosyl-L-homocysteine + H2O <=> S-Ribosyl-L-homocysteine + Adenine, EC 3.2.2.9
   H2O + S-Adenosyl-L-homocysteine <-> S-Ribosyl-L-homocysteine + Adenine  (inside)
   Genes: lp_2181

121. Adenine + H2O <=> Hypoxanthine + Ammonia, EC 3.5.4.2
   H2O + Adenine <-> Ammonia + Hypoxanthine  (inside)
   Genes: lp_3334

122. Inosine + Orthophosphate <=> Hypoxanthine + alpha-D-Ribose 1-phosphate, EC 2.4.2.1, 2.4.2.15
   Inosine + Orthophosphate <-> alpha-D-Ribose 1-phosphate + Hypoxanthine  (inside)
   Genes: lp_0125

123. Nicotinamide-beta-riboside + Orthophosphate <=> Nicotinamide + alpha-D-Ribose 1-phosphate, EC 2.4.2.1
   Nicotinamide-beta-riboside + Orthophosphate <-> Nicotinamide + alpha-D-Ribose 1-phosphate  (inside)
   Genes: lp_0125

124. NAD+ + Protein N6-acetyl-L-lysine + H2O <=> Nicotinamide + Protein lysine + O-Acetyl-ADP-ribose + H+, EC 2.3.1.286
   H2O + Protein N6-acetyl-L-lysine + NAD+ <-> O-Acetyl-ADP-ribose + H+ + Nicotinamide + Protein lysine  (inside)
   Genes: lp_0449

125. NAD+ + Histone N6-acetyl-L-lysine + H2O <=> Nicotinamide + Histone-L-lysine + O-Acetyl-ADP-ribose + H+, EC 2.3.1.286
   H2O + Histone N6-acetyl-L-lysine + NAD+ <-> O-Acetyl-ADP-ribose + H+ + Nicotinamide + Histone-L-lysine  (inside)
   Genes: lp_0449

126. alpha-D-Ribose 1-phosphate <=> D-Ribose 5-phosphate, EC 5.4.2.7, 5.4.2.2
   alpha-D-Ribose 1-phosphate <-> D-Ribose 5-phosphate  (inside)
   Genes: lp_0764

127. ATP + D-Ribose <=> ADP + D-Ribose 5-phosphate, EC 2.7.1.15
   D-Ribose + ATP <-> ADP + D-Ribose 5-phosphate  (inside)
   Genes: lp_2251 or lp_3660 or lp_0500

128. D-Ribose 5-phosphate <=> D-Ribulose 5-phosphate, EC 5.3.1.6
   D-Ribose 5-phosphate <-> D-Ribulose 5-phosphate  (inside)
   Genes: lp_0602

129. D-Ribulose 5-phosphate <=> L-3,4-Dihydroxybutan-2-one 4-phosphate + Formate, EC 4.1.99.12
   D-Ribulose 5-phosphate <-> Formate + L-3,4-Dihydroxybutan-2-one 4-phosphate  (inside)
   Genes: lp_1437

130. UTP + Formate <=> dUTP + CO2 + H2O, EC 1.1.98.6
   UTP + Formate <-> H2O + CO2 + dUTP  (inside)
   Genes: lp_2932

131. ATP + dUDP <=> ADP + dUTP, EC 2.7.4.6
   ATP + dUDP <-> ADP + dUTP  (inside)
   Genes: lp_0242

132. dUTP + H2O <=> dUMP + Diphosphate, EC 3.6.1.23
   H2O + dUTP <-> Diphosphate + dUMP  (inside)
   Genes: lp_0604 or lp_1585

133. dUMP + H2O <=> Deoxyuridine + Orthophosphate, EC 3.1.3.89, 3.1.3.5
   H2O + dUMP <-> Deoxyuridine + Orthophosphate  (inside)
   Genes: lp_2879 or lp_2056 or lp_3400 or lp_2147

134. ATP + Deoxyuridine <=> ADP + dUMP, EC 2.7.1.21
   ATP + Deoxyuridine <-> ADP + dUMP  (inside)
   Genes: lp_2379

135. ATP + dUMP <=> ADP + dUDP, EC 2.7.4.4, 2.7.4.9
   ATP + dUMP <-> ADP + dUDP  (inside)
   Genes: lp_0703

136. dUTP + Cytidine <=> dUDP + CMP, EC 2.7.1.48
   Cytidine + dUTP <-> CMP + dUDP  (inside)
   Genes: lp_1562

137. ATP + Formate <=> dATP + CO2 + H2O, EC 1.1.98.6
   ATP + Formate <-> H2O + dATP + CO2  (inside)
   Genes: lp_2932

138. ATP + dADP <=> ADP + dATP, EC 2.7.4.6
   dADP + ATP <-> ADP + dATP  (inside)
   Genes: lp_0242

139. dATP + Pyruvate <=> dADP + Phosphoenolpyruvate, EC 2.7.1.40
   dATP + Pyruvate <-> Phosphoenolpyruvate + dADP  (inside)
   Genes: lp_1897

140. 2-Phospho-D-glycerate <=> Phosphoenolpyruvate + H2O, EC 4.2.1.11
   2-Phospho-D-glycerate <-> Phosphoenolpyruvate + H2O  (inside)
   Genes: lp_0792 or lp_1920

141. Phosphoenolpyruvate + D-Erythrose 4-phosphate + H2O <=> 2-Dehydro-3-deoxy-D-arabino-heptonate 7-phosphate + Orthophosphate, EC 2.5.1.54
   Phosphoenolpyruvate + H2O + D-Erythrose 4-phosphate <-> 2-Dehydro-3-deoxy-D-arabino-heptonate 7-phosphate + Orthophosphate  (inside)
   Genes: lp_1085

142. 2-Dehydro-3-deoxy-D-arabino-heptonate 7-phosphate <=> 3-Dehydroquinate + Orthophosphate, EC 4.2.3.4
   2-Dehydro-3-deoxy-D-arabino-heptonate 7-phosphate <-> 3-Dehydroquinate + Orthophosphate  (inside)
   Genes: lp_1086

143. 3-Dehydroquinate <=> 3-Dehydroshikimate + H2O, EC 4.2.1.10
   3-Dehydroquinate <-> H2O + 3-Dehydroshikimate  (inside)
   Genes: lp_2798 or lp_3493

144. Shikimate + NADP+ <=> 3-Dehydroshikimate + NADPH + H+, EC 1.1.1.282, 1.1.1.25
   Shikimate + NADP+ <-> H+ + NADPH + 3-Dehydroshikimate  (inside)
   Genes: lp_1084 or lp_3498 or lp_3494 or lp_3499

145. ATP + Pyruvate <=> ADP + Phosphoenolpyruvate, EC 2.7.1.40
   ATP + Pyruvate <-> Phosphoenolpyruvate + ADP  (inside)
   Genes: lp_1897

146. ATP + dAMP <=> ADP + dADP, EC 2.7.4.3, 2.7.4.11
   ATP + dAMP <-> ADP + dADP  (inside)
   Genes: lp_1058

147. dATP + Cytidine <=> dADP + CMP, EC 2.7.1.48
   dATP + Cytidine <-> CMP + dADP  (inside)
   Genes: lp_1562

148. dATP + Uridine <=> dADP + UMP, EC 2.7.1.48
   Uridine + dATP <-> dADP + UMP  (inside)
   Genes: lp_1562

149. Formamidopyrimidine nucleoside triphosphate + H2O <=> 2,5-Diaminopyrimidine nucleoside triphosphate + Formate, EC 3.5.4.16
   H2O + Formamidopyrimidine nucleoside triphosphate <-> 2,5-Diaminopyrimidine nucleoside triphosphate + Formate  (inside)
   Genes: lp_3297

150. GTP + Formate <=> dGTP + CO2 + H2O, EC 1.1.98.6
   GTP + Formate <-> H2O + dGTP + CO2  (inside)
   Genes: lp_2932

151. dGTP + Cytidine <=> dGDP + CMP, EC 2.7.1.48
   dGTP + Cytidine <-> CMP + dGDP  (inside)
   Genes: lp_1562

152. ATP + dGDP <=> ADP + dGTP, EC 2.7.4.6
   ATP + dGDP <-> ADP + dGTP  (inside)
   Genes: lp_0242

153. ATP + dGMP <=> ADP + dGDP, EC 2.7.4.8, 2.7.4.12
   dGMP + ATP <-> ADP + dGDP  (inside)
   Genes: lp_1612 or lp_0866

154. Tetrahydrofolate + Formate + ATP <=> ADP + Orthophosphate + 10-Formyltetrahydrofolate, EC 6.3.4.3
   ATP + Formate + Tetrahydrofolate <-> ADP + Orthophosphate + 10-Formyltetrahydrofolate  (inside)
   Genes: lp_1779

155. 10-Formyltetrahydrofolate + 5'-Phosphoribosylglycinamide <=> Tetrahydrofolate + 5'-Phosphoribosyl-N-formylglycinamide, EC 2.1.2.2
   5'-Phosphoribosylglycinamide + 10-Formyltetrahydrofolate <-> 5'-Phosphoribosyl-N-formylglycinamide + Tetrahydrofolate  (inside)
   Genes: lp_2721 or lp_2720

156. 5'-Phosphoribosylglycinamide + 5,10-Methenyltetrahydrofolate + H2O <=> 5'-Phosphoribosyl-N-formylglycinamide + Tetrahydrofolate, EC 2.1.2.2
   H2O + 5'-Phosphoribosylglycinamide + 5,10-Methenyltetrahydrofolate <-> 5'-Phosphoribosyl-N-formylglycinamide + Tetrahydrofolate  (inside)
   Genes: lp_2721

157. Tetrahydrofolate + NAD+ <=> Dihydrofolate + NADH + H+, EC 1.5.1.3
   NAD+ + Tetrahydrofolate <-> H+ + Dihydrofolate + NADH  (inside)
   Genes: lp_1869 or lp_1870

158. Dihydrofolate + NADP+ <=> Folate + NADPH + H+, EC 1.5.1.3
   NADP+ + Dihydrofolate <-> Folate + H+ + NADPH  (inside)
   Genes: lp_1869

159. Dihydrofolate + NAD+ <=> Folate + NADH + H+, EC 1.5.1.3
   NAD+ + Dihydrofolate <-> Folate + H+ + NADH  (inside)
   Genes: lp_1869

160. Tetrahydrofolate + 2 NAD+ <=> Folate + 2 NADH + 2 H+, EC 1.5.1.3
   2 NAD+ + Tetrahydrofolate <-> Folate + 2 H+ + 2 NADH  (inside)
   Genes: lp_1869

161. Tetrahydrofolate + 2 NADP+ <=> Folate + 2 NADPH + 2 H+, EC 1.5.1.3
   2 NADP+ + Tetrahydrofolate <-> Folate + 2 H+ + 2 NADPH  (inside)
   Genes: lp_1869

162. Tetrahydrofolate + NADP+ <=> Dihydrofolate + NADPH + H+, EC 1.5.1.3
   NADP+ + Tetrahydrofolate <-> H+ + Dihydrofolate + NADPH  (inside)
   Genes: lp_1869 or lp_1870

163. 5,10-Methylenetetrahydrofolate + Glycine + H2O <=> Tetrahydrofolate + L-Serine, EC 2.1.2.1
   Glycine + H2O + 5,10-Methylenetetrahydrofolate <-> L-Serine + Tetrahydrofolate  (inside)
   Genes: lp_2375

164. L-Serine + 5,6,7,8-Tetrahydromethanopterin <=> 5,10-Methylenetetrahydromethanopterin + Glycine + H2O, EC 2.1.2.1
   5,6,7,8-Tetrahydromethanopterin + L-Serine <-> 5,10-Methylenetetrahydromethanopterin + Glycine + H2O  (inside)
   Genes: lp_2375

165. ATP + gamma-L-Glutamyl-L-2-aminobutyrate + Glycine <=> ADP + Orthophosphate + Ophthalmate, EC 6.3.2.3
   Glycine + gamma-L-Glutamyl-L-2-aminobutyrate + ATP <-> Ophthalmate + ADP + Orthophosphate  (inside)
   Genes: lp_2324 or lp_2336

Subsystem: Metabolic pathways